Biosynthesis of secondary metabolites - Stenotrophomonas rhizophila (part 2 of 3)
KEGG pathway srh01110
Organism: Stenotrophomonas rhizophila (Prokaryotes > Bacteria > other Gammaproteobacteria > Stenotrophomonas)
The steps and any description are KEGG's general ones. This genome's genes are matched to them by orthology.

Ubiquinone biosynthesis, prokaryotes, chorismate (+ polyprenyl-PP) => ubiquinol (module M00117, partly present)
Step 4: 2-Polyprenylphenol <=> 2-Polyprenyl-6-hydroxyphenol. Reaction R08768. No gene is listed for this step.
Step 5: 2-Polyprenyl-6-hydroxyphenol <=> 2-Polyprenyl-6-methoxyphenol. 2-Polyprenyl-6-hydroxyphenol + S-Adenosyl-L-methionine <=> 2-Polyprenyl-6-methoxyphenol + S-Adenosyl-L-homocysteine (R08769, EC 2.1.1.222). Catalysed by 2-polyprenyl-6-hydroxyphenyl methylase / 3-demethylubiquinone-9 3-methyltransferase: BAY15_2482.
Step 6: 2-Polyprenyl-6-methoxyphenol <=> 2-Methoxy-6-all-trans-polyprenyl-1,4-benzoquinol. 2-Polyprenyl-6-methoxyphenol + Oxygen <=> 2-Methoxy-6-all-trans-polyprenyl-1,4-benzoquinol + H2O (R12658, EC 1.14.13.-). Catalysed by 2-octaprenyl-6-methoxyphenol hydroxylase: BAY15_0861.
Step 7: 2-Methoxy-6-all-trans-polyprenyl-1,4-benzoquinol <=> 5-Methoxy-2-methyl-3-(all-trans-polyprenyl)benzene-1,4-diol. S-Adenosyl-L-methionine + 2-Methoxy-6-all-trans-polyprenyl-1,4-benzoquinol <=> S-Adenosyl-L-homocysteine + 5-Methoxy-2-methyl-3-(all-trans-polyprenyl)benzene-1,4-diol (R09737, EC 2.1.1.201). Catalysed by demethylmenaquinone methyltransferase / 2-methoxy-6-polyprenyl-1,4-benzoquinol methylase: BAY15_3210.
Step 8: 5-Methoxy-2-methyl-3-(all-trans-polyprenyl)benzene-1,4-diol <=> 3-Demethylubiquinol. 5-Methoxy-2-methyl-3-(all-trans-polyprenyl)benzene-1,4-diol + Reduced acceptor + Oxygen <=> 3-Demethylubiquinol + Acceptor + H2O (R12067, EC 1.14.99.60). Catalysed by 3-demethoxyubiquinol 3-hydroxylase: BAY15_0862; 3-demethoxyubiquinol 3-hydroxylase: BAY15_3457.
Step 9: 3-Demethylubiquinol <=> Ubiquinol. S-Adenosyl-L-methionine + 3-Demethylubiquinol <=> S-Adenosyl-L-homocysteine + Ubiquinol (R12657, EC 2.1.1.64). Catalysed by 2-polyprenyl-6-hydroxyphenyl methylase / 3-demethylubiquinone-9 3-methyltransferase: BAY15_2482.

Trehalose biosynthesis, D-glucose-1P => trehalose (module M00565, partly present)
Step 1: D-Glucose 1-phosphate <=> ADP-glucose. Reaction R00948. No gene is listed for this step.
Step 2: ADP-glucose <=> Amylose. ADP-glucose + Amylose <=> ADP + Amylose (R02421, EC 2.4.1.21). Catalysed by starch synthase: BAY15_2110.
Step 3: Amylose <=> Starch (R02110, EC 2.4.1.18). Catalysed by 1,4-alpha-glucan branching enzyme: BAY15_2109.
Step 4: Starch <=> Maltodextrin. Starch + n H2O <=> (n+1) Maltodextrin (R11261, EC 3.2.1.68). Catalysed by isoamylase: BAY15_2104.
Step 5: Maltodextrin <=> 1-alpha-D-[(1->4)-alpha-D-Glucosyl](n-1)-alpha-D-glucopyranoside (R01824, EC 5.4.99.15). Catalysed by (1->4)-alpha-D-glucan 1-alpha-D-glucosylmutase: BAY15_2106.
Step 6: 1-alpha-D-[(1->4)-alpha-D-Glucosyl](n-1)-alpha-D-glucopyranoside <=> alpha,alpha-Trehalose. 1-alpha-D-[(1->4)-alpha-D-Glucosyl](n-1)-alpha-D-glucopyranoside + H2O <=> alpha,alpha-Trehalose + Maltodextrin (R11256, EC 3.2.1.141). Catalysed by maltooligosyltrehalose trehalohydrolase: BAY15_2108.

Ornithine-ammonia cycle (module M00978, partly present)
Step 1: Ammonia <=> L-Glutamine. ATP + L-Glutamate + Ammonia <=> ADP + Orthophosphate + L-Glutamine (R00253, EC 6.3.1.2). Catalysed by glutamine synthetase: BAY15_0242, BAY15_1459.
Step 2: L-Glutamine <=> Carbamoyl phosphate. 2 ATP + L-Glutamine + HCO3- + H2O <=> 2 ADP + Orthophosphate + L-Glutamate + Carbamoyl phosphate (R00575, EC 6.3.5.5). Catalysed by carbamoyl-phosphate synthase large subunit: BAY15_1789; carbamoyl-phosphate synthase small subunit: BAY15_1788.
Step 3: Carbamoyl phosphate <=> L-Citrulline. Reaction R01398. No gene is listed for this step.
Step 4: L-Citrulline <=> N-(L-Arginino)succinate. ATP + L-Citrulline + L-Aspartate <=> AMP + Diphosphate + N-(L-Arginino)succinate (R01954, EC 6.3.4.5). Catalysed by argininosuccinate synthase: BAY15_2471.
Step 5: N-(L-Arginino)succinate <=> L-Arginine. N-(L-Arginino)succinate <=> Fumarate + L-Arginine (R01086, EC 4.3.2.1). Catalysed by argininosuccinate lyase: BAY15_2466.
Step 6: L-Arginine <=> CO2 + Ammonia. Reaction R13308. No gene is listed for this step.

C10-C20 isoprenoid biosynthesis, bacteria (module M00364, partly present)
Step 1: Dimethylallyl diphosphate + Isopentenyl diphosphate <=> Geranyl diphosphate. Dimethylallyl diphosphate + Isopentenyl diphosphate <=> Diphosphate + Geranyl diphosphate (R01658, EC 2.5.1.1). Catalysed by farnesyl diphosphate synthase: BAY15_2641.
Step 2: Geranyl diphosphate + Isopentenyl diphosphate <=> trans,trans-Farnesyl diphosphate. Geranyl diphosphate + Isopentenyl diphosphate <=> Diphosphate + trans,trans-Farnesyl diphosphate (R02003, EC 2.5.1.10). Catalysed by farnesyl diphosphate synthase: BAY15_2641.
Step 3: trans,trans-Farnesyl diphosphate + Isopentenyl diphosphate <=> Geranylgeranyl diphosphate. Reaction R02061. No gene is listed for this step.

Further reactions
3-Oxo-OPC8-CoA <=> OPC6-CoA. OPC6-CoA + Acetyl-CoA <=> CoA + 3-Oxo-OPC8-CoA (R07891, EC 2.3.1.16). Catalysed by acetyl-CoA acyltransferase: BAY15_1704.
3-Oxo-OPC6-CoA <=> OPC4-CoA. OPC4-CoA + Acetyl-CoA <=> CoA + 3-Oxo-OPC6-CoA (R07895, EC 2.3.1.16). Catalysed by acetyl-CoA acyltransferase: BAY15_1704.
3-Oxo-OPC4-CoA <=> (+)-7-Isojasmonic acid CoA. (+)-7-Isojasmonic acid CoA + Acetyl-CoA <=> CoA + 3-Oxo-OPC4-CoA (R07899, EC 2.3.1.16). Catalysed by acetyl-CoA acyltransferase: BAY15_1704.
Acetyl-CoA <=> Acetoacetyl-CoA. 2 Acetyl-CoA <=> CoA + Acetoacetyl-CoA (R00238, EC 2.3.1.16, 2.3.1.9). Catalysed by acetyl-CoA C-acetyltransferase: BAY15_0257, BAY15_2716; acetyl-CoA acyltransferase: BAY15_1704.
Chorismate <=> Isochorismate (R01717, EC 5.4.4.2). Catalysed by isochorismate synthase: BAY15_2135.
1,4-Dihydroxy-2-naphthoyl-CoA <=> 1,4-Dihydroxy-2-naphthoate. 1,4-Dihydroxy-2-naphthoyl-CoA + H2O <=> 1,4-Dihydroxy-2-naphthoate + CoA (R07262, EC 3.1.2.28). Catalysed by 1,4-dihydroxy-2-naphthoyl-CoA hydrolase: BAY15_0235.
2-Phosphoglycolate <=> Glycolate. 2-Phosphoglycolate + H2O <=> Glycolate + Orthophosphate (R01334, EC 3.1.3.18). Catalysed by phosphoglycolate phosphatase: BAY15_0669, BAY15_2972.
Hydrogen peroxide <=> Oxygen. 2 Hydrogen peroxide <=> Oxygen + 2 H2O (R00009, EC 1.11.1.6). Catalysed by catalase: BAY15_0457, BAY15_2764.
Glycine <=> L-Serine. 5,10-Methylenetetrahydrofolate + Glycine + H2O <=> Tetrahydrofolate + L-Serine (R00945, EC 2.1.2.1). Catalysed by glycine hydroxymethyltransferase: BAY15_0776.
Hydroxypyruvate <=> D-Glycerate. D-Glycerate + NAD+ <=> Hydroxypyruvate + NADH + H+ (R01388, EC 1.1.1.81). Catalysed by glyoxylate/hydroxypyruvate/2-ketogluconate reductase: BAY15_2600.
Hydroxypyruvate <=> D-Glycerate. D-Glycerate + NADP+ <=> Hydroxypyruvate + NADPH + H+ (R01392, EC 1.1.1.79, 1.1.1.81). Catalysed by glyoxylate/hydroxypyruvate/2-ketogluconate reductase: BAY15_2600.
D-Glycerate <=> 3-Phospho-D-glycerate. ATP + D-Glycerate <=> ADP + 3-Phospho-D-glycerate (R01514, EC 2.7.1.31). Catalysed by D-glycerate 3-kinase: BAY15_2788.
Glycine <=> Ammonia. Glycine + Tetrahydrofolate + NAD+ <=> 5,10-Methylenetetrahydrofolate + Ammonia + CO2 + NADH + H+ (R01221, EC 1.4.1.27). Catalysed by glycine cleavage system P protein (glycine dehydrogenase): BAY15_2758; dihydrolipoyl dehydrogenase: BAY15_2380, BAY15_3267; glycine cleavage system T protein (aminomethyltransferase): BAY15_2828; glycine cleavage system H protein: BAY15_2827.
Demethylmenaquinol <=> Menaquinol. Demethylmenaquinol + S-Adenosyl-L-methionine <=> Menaquinol + S-Adenosyl-L-homocysteine (R09736, EC 2.1.1.163). Catalysed by demethylmenaquinone methyltransferase / 2-methoxy-6-polyprenyl-1,4-benzoquinol methylase: BAY15_3210.
D-Fructose 6-phosphate <=> D-Mannose 6-phosphate. D-Mannose 6-phosphate <=> D-Fructose 6-phosphate (R00772, EC 5.3.1.8). Catalysed by mannose-1-phosphate guanylyltransferase / mannose-6-phosphate isomerase: BAY15_0720.
D-Mannose 6-phosphate <=> D-Mannose 1-phosphate (R01818, EC 5.4.2.8). Catalysed by phosphomannomutase / phosphoglucomutase: BAY15_0499, BAY15_0721.
D-Mannose 1-phosphate <=> GDP-mannose. GTP + D-Mannose 1-phosphate <=> Diphosphate + GDP-mannose (R00885, EC 2.7.7.13). Catalysed by mannose-1-phosphate guanylyltransferase / mannose-6-phosphate isomerase: BAY15_0720.
L-Galactose <=> L-Galactono-1,4-lactone. L-Galactose + NAD+ <=> L-Galactono-1,4-lactone + NADH + H+ (R07675, EC 1.1.1.122). Catalysed by D-threo-aldose 1-dehydrogenase: BAY15_1564.
Uroporphyrinogen III <=> Precorrin 2. 2 S-Adenosyl-L-methionine + Uroporphyrinogen III <=> 2 S-Adenosyl-L-homocysteine + Precorrin 2 (R03194, EC 2.1.1.107). Catalysed by uroporphyrin-III C-methyltransferase: BAY15_0259.
Anthraniloyl-CoA <=> 2-Methylquinolin-4-ol. Anthraniloyl-CoA + 2 Malonyl-CoA <=> 2-Methylquinolin-4-ol + 3 CO2 + 3 CoA (R12049, EC 2.3.1.-). Catalysed by acyl carrier protein: BAY15_1039, BAY15_3653, BAY15_3654.
Indoleglycerol phosphate <=> Indole. Indoleglycerol phosphate <=> Indole + D-Glyceraldehyde 3-phosphate (R02340, EC 4.2.1.20). Catalysed by tryptophan synthase alpha chain: BAY15_2586; tryptophan synthase beta chain: BAY15_2588.
L-Methionine <=> S-Adenosyl-L-methionine. Orthophosphate + Diphosphate + S-Adenosyl-L-methionine <=> ATP + L-Methionine + H2O (R00177, EC 2.5.1.6). Catalysed by S-adenosylmethionine synthetase: BAY15_0825.
L-Tryptophan <=> 7-Chloro-L-tryptophan. L-Tryptophan + FADH2 + Cl- + Oxygen + H+ <=> 7-Chloro-L-tryptophan + FAD + 2 H2O (R09570, EC 1.14.19.9). Catalysed by tryptophan 7-halogenase: BAY15_2027.
Prephenate <=> L-Arogenate. Oxaloacetate + L-Arogenate <=> L-Aspartate + Prephenate (R01731, EC 2.6.1.57). Catalysed by aromatic-amino-acid transaminase: BAY15_0145.
L-Arogenate <=> L-Phenylalanine. L-Arogenate <=> L-Phenylalanine + H2O + CO2 (R00691, EC 4.2.1.51). Catalysed by chorismate mutase / prephenate dehydratase: BAY15_2297.
O-Acetyl-L-serine + Hydrogen sulfide <=> L-Cysteine. O-Acetyl-L-serine + Hydrogen sulfide <=> L-Cysteine + Acetate (R00897, EC 2.5.1.47). Catalysed by cysteine synthase: BAY15_2967, BAY15_3239.
L-Glutamate + L-Cysteine => gamma-L-Glutamyl-L-cysteine. ATP + L-Glutamate + L-Cysteine <=> ADP + Orthophosphate + gamma-L-Glutamyl-L-cysteine (R00894, EC 6.3.2.2). Catalysed by glutamate---cysteine ligase: BAY15_3144.
L-Histidine => Hercynine. L-Histidine + 3 S-Adenosyl-L-methionine + H+ <=> Hercynine + 3 S-Adenosyl-L-homocysteine (R01169, EC 2.1.1.44). Catalysed by L-histidine Nalpha-methyltransferase: BAY15_0073.
trans,trans-Farnesyl diphosphate <=> di-trans,poly-cis-Undecaprenyl diphosphate. trans,trans-Farnesyl diphosphate + 8 Isopentenyl diphosphate <=> di-trans,poly-cis-Undecaprenyl diphosphate + 8 Diphosphate (R06447, EC 2.5.1.31). Catalysed by undecaprenyl diphosphate synthase: BAY15_1381.
trans,trans-Farnesyl diphosphate <=> all-trans-Octaprenyl diphosphate. trans,trans-Farnesyl diphosphate + 5 Isopentenyl diphosphate <=> all-trans-Octaprenyl diphosphate + 5 Diphosphate (R09248, EC 2.5.1.90). Catalysed by octaprenyl-diphosphate synthase: BAY15_1167.
Acyl-carrier protein + Malonyl-CoA <=> Malonyl-[acyl-carrier protein]. Malonyl-CoA + Acyl-carrier protein <=> CoA + Malonyl-[acyl-carrier protein] (R01626, EC 2.3.1.39). Catalysed by [acyl-carrier-protein] S-malonyltransferase: BAY15_1037, BAY15_1215.
Acetyl-CoA <=> Malonyl-CoA. ATP + Acetyl-CoA + HCO3- <=> ADP + Orthophosphate + Malonyl-CoA (R00742, EC 6.4.1.2). Catalysed by acetyl-CoA carboxylase, biotin carboxylase subunit: BAY15_3392; acetyl-CoA carboxylase carboxyl transferase subunit alpha: BAY15_1370; acetyl-CoA carboxylase carboxyl transferase subunit beta: BAY15_2585; acetyl-CoA carboxylase biotin carboxyl carrier protein: BAY15_3391.
Acetate <=> Acetyl-CoA. ATP + Acetate + CoA <=> AMP + Diphosphate + Acetyl-CoA (R00235, EC 6.2.1.1). Catalysed by acetyl-CoA synthetase: BAY15_0041.
Propanoyl-CoA + Acetyl-CoA <=> 2-Methylacetoacetyl-CoA. Propanoyl-CoA + Acetyl-CoA <=> CoA + 2-Methylacetoacetyl-CoA (R00927, EC 2.3.1.16). Catalysed by acetyl-CoA acyltransferase: BAY15_1704.
cis-beta-D-Glucosyl-2-hydroxycinnamate <=> cis-2-Hydroxycinnamate. cis-beta-D-Glucosyl-2-hydroxycinnamate + H2O <=> cis-2-Hydroxycinnamate + D-Glucose (R04998, EC 3.2.1.21). Catalysed by beta-glucosidase: BAY15_0544, BAY15_2019, BAY15_2024, BAY15_2210, BAY15_3416.
Malonyl-CoA <=> Dodecanoyl-[acyl-carrier protein]. Malonyl-CoA + Acetyl-CoA <=> Dodecanoyl-[acyl-carrier protein] (R11671). Catalysed by 3-oxoacyl-[acyl-carrier protein] reductase: BAY15_0356, BAY15_0474, BAY15_1038, BAY15_1968, BAY15_3134, BAY15_3548, BAY15_3640; [acyl-carrier-protein] S-malonyltransferase: BAY15_1037, BAY15_1215.
Pyruvate <=> Phosphoenolpyruvate. ATP + Pyruvate + H2O <=> AMP + Phosphoenolpyruvate + Orthophosphate (R00199, EC 2.7.9.2). Catalysed by pyruvate, water dikinase: BAY15_2255.
Pyruvate <=> Phosphoenolpyruvate. ATP + Pyruvate <=> ADP + Phosphoenolpyruvate (R00200, EC 2.7.1.40). Catalysed by pyruvate kinase: BAY15_2971.
Pyruvate <=> Acetyl-CoA. Pyruvate + CoA + NAD+ <=> Acetyl-CoA + CO2 + NADH + H+ (R00209, EC 1.2.1.104). Catalysed by pyruvate dehydrogenase E1 component: BAY15_0577; dihydrolipoyl dehydrogenase: BAY15_2380, BAY15_3267; pyruvate dehydrogenase E2 component (dihydrolipoyllysine-residue acetyltransferase): BAY15_3269.
Sinapyl alcohol <=> Syringyl lignin (R03919, EC 1.11.1.21). Catalysed by catalase-peroxidase: BAY15_1302.
L-Tyrosine <=> 3-(4-Hydroxyphenyl)pyruvate. L-Tyrosine + 2-Oxoglutarate <=> 3-(4-Hydroxyphenyl)pyruvate + L-Glutamate (R00734, EC 2.6.1.57, 2.6.1.9). Catalysed by histidinol-phosphate aminotransferase: BAY15_1751, BAY15_2332; aromatic-amino-acid transaminase: BAY15_0145.
Coniferyl alcohol <=> Guaiacyl lignin (R02596, EC 1.11.1.21). Catalysed by catalase-peroxidase: BAY15_1302.
4-Coumaryl alcohol <=> p-Hydroxyphenyl lignin (R04007, EC 1.11.1.21). Catalysed by catalase-peroxidase: BAY15_1302.
Dimethylallyl diphosphate <=> tRNA containing 6-isopentenyladenosine. Dimethylallyl diphosphate + tRNA adenine <=> Diphosphate + tRNA containing 6-isopentenyladenosine (R01122, EC 2.5.1.75). Catalysed by tRNA dimethylallyltransferase: BAY15_1554.
Dimethylallyl diphosphate <=> 1-Hydroxy-2-methyl-2-butenyl 4-diphosphate. Dimethylallyl diphosphate + 2 Oxidized ferredoxin + H2O <=> 1-Hydroxy-2-methyl-2-butenyl 4-diphosphate + 2 Reduced ferredoxin + 2 H+ (R08210, EC 1.17.7.4). Catalysed by 4-hydroxy-3-methylbut-2-en-1-yl diphosphate reductase: BAY15_1269.
Menaquinone <=> Menaquinol. Menaquinone + H+ + NADH <=> Menaquinol + NAD+ (R02964, EC 1.6.5.2). Catalysed by NAD(P)H dehydrogenase (quinone): BAY15_0896.
Isochorismate <=> (2S,3S)-2,3-Dihydro-2,3-dihydroxybenzoate. Isochorismate + H2O <=> (2S,3S)-2,3-Dihydro-2,3-dihydroxybenzoate + Pyruvate (R03037, EC 3.3.2.1). Catalysed by bifunctional isochorismate lyase / aryl carrier protein: BAY15_2133.
(2S,3S)-2,3-Dihydro-2,3-dihydroxybenzoate <=> 2,3-Dihydroxybenzoate. (2S,3S)-2,3-Dihydro-2,3-dihydroxybenzoate + NAD+ <=> 2,3-Dihydroxybenzoate + NADH + H+ (R01505, EC 1.3.1.28). Catalysed by 2,3-dihydro-2,3-dihydroxybenzoate dehydrogenase: BAY15_2130.
2,3-Dihydroxybenzoate <=> Enterochelin. 6 ATP + 3 2,3-Dihydroxybenzoate + 3 L-Serine <=> Enterochelin + 6 AMP + 6 Diphosphate (R07644, EC 6.3.2.14). Catalysed by bifunctional isochorismate lyase / aryl carrier protein: BAY15_2133; 2,3-dihydroxybenzoate---[aryl-carrier protein] ligase: BAY15_2134; L-serine---[L-seryl-carrier protein] ligase: BAY15_2131.
Phylloquinol <=> Phylloquinone. Phylloquinone + NADH + H+ <=> Phylloquinol + NAD+ (R03816, EC 1.6.5.2). Catalysed by NAD(P)H dehydrogenase (quinone): BAY15_0896.
L-Valine <=> 3-Methyl-2-oxobutanoic acid. L-Valine + Pyruvate <=> 3-Methyl-2-oxobutanoic acid + L-Alanine (R01215, EC 2.6.1.66). Catalysed by alanine-synthesizing transaminase: BAY15_3107.
L-Valine <=> 3-Methyl-2-oxobutanoic acid. L-Valine + H2O + NAD+ <=> 3-Methyl-2-oxobutanoic acid + Ammonia + NADH + H+ (R01434, EC 1.4.1.9). Catalysed by leucine dehydrogenase: BAY15_2714.
L-Isoleucine <=> (S)-3-Methyl-2-oxopentanoic acid. L-Isoleucine + NAD+ + H2O <=> (S)-3-Methyl-2-oxopentanoic acid + Ammonia + NADH + H+ (R02196, EC 1.4.1.9). Catalysed by leucine dehydrogenase: BAY15_2714.
2-Oxoglutarate <=> Succinyl-CoA. 2-Oxoglutarate + CoA + NAD+ <=> Succinyl-CoA + CO2 + NADH + H+ (R08549, EC 1.2.1.105). Catalysed by 2-oxoglutarate dehydrogenase E1 component: BAY15_2378; dihydrolipoyl dehydrogenase: BAY15_2380, BAY15_3267; 2-oxoglutarate dehydrogenase E2 component (dihydrolipoamide succinyltransferase): BAY15_2379.
L-Glutamate <=> 2-Oxoglutarate. 2 L-Glutamate + NADP+ <=> L-Glutamine + 2-Oxoglutarate + NADPH + H+ (R00114, EC 1.4.1.13). Catalysed by glutamate synthase (NADPH) large chain: BAY15_0204; glutamate synthase (NADPH) small chain: BAY15_0203.
L-Glutamate <=> L-Glutamyl 5-phosphate. ATP + L-Glutamate <=> ADP + L-Glutamyl 5-phosphate (R00239, EC 2.7.2.11). Catalysed by glutamate 5-kinase: BAY15_2464.
L-Glutamate <=> N-Acetyl-L-glutamate. Acetyl-CoA + L-Glutamate <=> CoA + N-Acetyl-L-glutamate (R00259, EC 2.3.1.1). Catalysed by bifunctional N-acetylglutamate synthase/kinase: BAY15_2469.
N-Acetyl-L-glutamate <=> N-Acetyl-L-glutamate 5-phosphate. ATP + N-Acetyl-L-glutamate <=> ADP + N-Acetyl-L-glutamate 5-phosphate (R02649, EC 2.7.2.8). Catalysed by bifunctional N-acetylglutamate synthase/kinase: BAY15_2469.
Uroporphyrinogen I <=> Coproporphyrinogen I. Uroporphyrinogen I <=> Coproporphyrinogen I + 4 CO2 (R04972, EC 4.1.1.37). Catalysed by uroporphyrinogen decarboxylase: BAY15_2793.
Heme <=> Heme O. Heme + H2O + trans,trans-Farnesyl diphosphate <=> Heme O + Diphosphate (R07411, EC 2.5.1.141). Catalysed by heme o synthase: BAY15_0532.
Heme O <=> Heme A. Heme O + H2O + 2 Acceptor <=> Heme A + 2 Reduced acceptor (R07412, EC 1.17.99.9). Catalysed by heme a synthase: BAY15_0531.
Heme <=> Biliverdin-IX-delta. Heme + 3 Reduced acceptor + 3 Oxygen <=> Biliverdin-IX-delta + CO + Fe2+ + 3 Acceptor + 3 H2O (R11816, EC 1.14.99.58). Catalysed by heme oxygenase (biliverdin-IX-beta and delta-forming): BAY15_3051.
3-Phospho-D-glycerate <=> 3-Phospho-D-glyceroyl phosphate. ATP + 3-Phospho-D-glycerate <=> ADP + 3-Phospho-D-glyceroyl phosphate (R01512, EC 2.7.2.3). Catalysed by phosphoglycerate kinase: BAY15_2973.
3-Phospho-D-glycerate <=> 3-Phosphonooxypyruvate. 3-Phospho-D-glycerate + NAD+ <=> 3-Phosphonooxypyruvate + NADH + H+ (R01513, EC 1.1.1.95). Catalysed by D-3-phosphoglycerate dehydrogenase / 2-oxoglutarate reductase: BAY15_1774.
L-Serine <=> Pyruvate. L-Serine <=> Pyruvate + Ammonia (R00220, EC 4.3.1.17, 4.3.1.19). Catalysed by L-serine dehydratase: BAY15_2803; threonine dehydratase: BAY15_3071, BAY15_3551.
O-Phospho-L-serine <=> 3-Phosphonooxypyruvate. O-Phospho-L-serine + 2-Oxoglutarate <=> 3-Phosphonooxypyruvate + L-Glutamate (R04173, EC 2.6.1.52). Catalysed by phosphoserine aminotransferase: BAY15_2298.
L-Serine <=> L-Cysteine. L-Serine + Hydrogen sulfide <=> L-Cysteine + H2O (R00891, EC 4.2.1.22). Catalysed by cystathionine beta-synthase: BAY15_0692.
L-Serine <=> L-Cystathionine. L-Serine + L-Homocysteine <=> L-Cystathionine + H2O (R01290, EC 4.2.1.22). Catalysed by cystathionine beta-synthase: BAY15_0692.
L-Cystathionine <=> L-Cysteine. L-Cystathionine + H2O <=> L-Cysteine + Ammonia + 2-Oxobutanoate (R01001, EC 4.4.1.1). Catalysed by cystathionine gamma-lyase: BAY15_0693.
L-Homocysteine <=> L-Methionine. 5-Methyltetrahydrofolate + L-Homocysteine <=> Tetrahydrofolate + L-Methionine (R00946, EC 2.1.1.13). Catalysed by 5-methyltetrahydrofolate--homocysteine methyltransferase: BAY15_2358, BAY15_2359.
2-(2'-Methylthio)ethylmalic acid <=> 3-(2'-Methylthio)ethylmalic acid (R08620, EC 4.2.1.170). Catalysed by 3-isopropylmalate/(R)-2-methylmalate dehydratase large subunit: BAY15_3074.
2-Oxo-5-methylthiopentanoic acid <=> Homomethionine. 2-Oxo-5-methylthiopentanoic acid + L-Amino acid <=> Homomethionine + 2-Oxo acid (R08622, EC 2.6.1.-). Catalysed by branched-chain amino acid aminotransferase: BAY15_0892.
L-Homocysteine <=> L-Methionine. 5-Methyltetrahydropteroyltri-L-glutamate + L-Homocysteine <=> Tetrahydropteroyltri-L-glutamate + L-Methionine (R04405, EC 2.1.1.14). Catalysed by 5-methyltetrahydropteroyltriglutamate--homocysteine methyltransferase: BAY15_0374.
2-Phospho-D-glycerate <=> Phosphoenolpyruvate. 2-Phospho-D-glycerate <=> Phosphoenolpyruvate + H2O (R00658, EC 4.2.1.11). Catalysed by enolase 1/2/3: BAY15_1537.
2-Phospho-D-glycerate <=> 3-Phospho-D-glycerate (R01518, EC 5.4.2.11). Catalysed by 2,3-bisphosphoglycerate-dependent phosphoglycerate mutase: BAY15_1321.
Ammonia <=> L-Glutamine. L-Glutamine + H2O <=> L-Glutamate + Ammonia (R00256, EC 6.3.5.5). Catalysed by carbamoyl-phosphate synthase large subunit: BAY15_1789; carbamoyl-phosphate synthase small subunit: BAY15_1788.
L-Proline <=> (S)-1-Pyrroline-5-carboxylate. L-Proline + NAD+ <=> (S)-1-Pyrroline-5-carboxylate + NADH + H+ (R01248, EC 1.5.1.2). Catalysed by pyrroline-5-carboxylate reductase: BAY15_1085.
L-Proline <=> (S)-1-Pyrroline-5-carboxylate. L-Proline + NADP+ <=> (S)-1-Pyrroline-5-carboxylate + NADPH + H+ (R01251, EC 1.5.1.2). Catalysed by pyrroline-5-carboxylate reductase: BAY15_1085.
L-Proline <=> (S)-1-Pyrroline-5-carboxylate. L-Proline + Quinone <=> (S)-1-Pyrroline-5-carboxylate + Hydroquinone (R01253, EC 1.5.5.2). Catalysed by RHH-type transcriptional regulator, proline utilization regulon repressor / proline dehydrogenase / delta 1-pyrroline-5-carboxylate dehydrogenase: BAY15_0522.
ATP + Glycerol <=> ADP + sn-Glycerol 3-phosphate (R00847, EC 2.7.1.30). Catalysed by glycerol kinase: BAY15_3272.
Links 1-Acylglycerol and Glycerol. 1-Acylglycerol + H2O <=> Glycerol + Fatty acid (R01351, EC 3.1.1.23). Catalysed by acylglycerol lipase: BAY15_0276.
CDP-diacylglycerol <=> Phosphatidylserine. CDP-diacylglycerol + L-Serine <=> CMP + Phosphatidylserine (R01800, EC 2.7.8.8). Catalysed by CDP-diacylglycerol---serine O-phosphatidyltransferase: BAY15_0741, BAY15_2251.
Phosphatidylserine <=> Phosphatidylethanolamine. Phosphatidylserine <=> Phosphatidylethanolamine + CO2 (R02055, EC 4.1.1.65). Catalysed by phosphatidylserine decarboxylase: BAY15_2604.
Phosphatidate <=> CDP-diacylglycerol. CTP + Phosphatidate <=> Diphosphate + CDP-diacylglycerol (R01799, EC 2.7.7.41). Catalysed by phosphatidate cytidylyltransferase: BAY15_1380.
Phosphatidylcholine <=> 1,2-Diacyl-sn-glycerol. Phosphatidylcholine + H2O <=> 1,2-Diacyl-sn-glycerol + Choline phosphate (R01312, EC 3.1.4.3). Catalysed by phospholipase C: BAY15_0285.
1,2-Diacyl-sn-glycerol <=> Phosphatidate. ATP + 1,2-Diacyl-sn-glycerol <=> ADP + Phosphatidate (R02240, EC 2.7.1.107). Catalysed by diacylglycerol kinase (ATP): BAY15_0843.
Phosphatidylcholine <=> (9Z,12Z,15Z)-Octadecatrienoic acid. Phosphatidylcholine + H2O <=> 1-Acyl-sn-glycero-3-phosphocholine + (9Z,12Z,15Z)-Octadecatrienoic acid (R07859, EC 3.1.1.4). Catalysed by phospholipase A1/A2: BAY15_2395.
Phosphatidylcholine <=> (9Z,12Z,15Z)-Octadecatrienoic acid. Phosphatidylcholine + H2O <=> 2-Acyl-sn-glycero-3-phosphocholine + (9Z,12Z,15Z)-Octadecatrienoic acid (R07860, EC 3.1.1.32). Catalysed by phospholipase A1/A2: BAY15_2395.
Phosphatidylethanolamine <=> 1,2-Diacyl-sn-glycerol. Phosphatidylethanolamine + H2O <=> 1,2-Diacyl-sn-glycerol + Ethanolamine phosphate (R02052, EC 3.1.4.3). Catalysed by phospholipase C: BAY15_0285.
ADP <=> ATP. ATP + NDP <=> ADP + Nucleoside triphosphate (R00331, EC 2.7.4.6). Catalysed by nucleoside-diphosphate kinase: BAY15_1707.
L-Glutamate 5-semialdehyde <=> L-Glutamyl 5-phosphate. L-Glutamate 5-semialdehyde + Orthophosphate + NADP+ <=> L-Glutamyl 5-phosphate + NADPH + H+ (R03313, EC 1.2.1.41). Catalysed by glutamate-5-semialdehyde dehydrogenase: BAY15_2463.
N-Acetyl-L-glutamate 5-semialdehyde <=> N-Acetyl-L-glutamate 5-phosphate. N-Acetyl-L-glutamate 5-semialdehyde + Orthophosphate + NADP+ <=> N-Acetyl-L-glutamate 5-phosphate + NADPH + H+ (R03443, EC 1.2.1.38). Catalysed by N-acetyl-gamma-glutamyl-phosphate reductase: BAY15_2467.
S-Adenosylmethioninamine + Putrescine <=> Spermidine. S-Adenosylmethioninamine + Putrescine <=> 5'-Methylthioadenosine + Spermidine (R01920, EC 2.5.1.16). Catalysed by spermidine synthase: BAY15_2931, BAY15_3513.
